One subsystem of B_longum_subsp_longum (behzadk/ParaGEM), a genome-scale metabolic model of an organism or community that the file does not name: 9 reactions and 7 genes.
The model file names no subsystems; reactions are grouped by the subsystem or pathway that their identifiers have in BiGG, VMH, KEGG or MetaCyc, so a group may be only a fragment of its pathway.

1. Alanyl aminopeptidase (cys-gly), EC 3.4.13.18
   Cys-Gly + H2O => L-Cysteine + Glycine  (cytosol)
   Genes: DSM20219_00855

2. Cysteine Desulfhydrase, EC 4.4.1.8
   L-Cysteine + H2O => Hydrogen sulfide + Ammonium + Pyruvate  (cytosol)
   Genes: DSM20219_00248

3. Cysteine synthase, EC 2.5.1.65
   O-Acetyl-L-serine + Hydrogen sulfide => Acetate + L-Cysteine + H+  (cytosol)
   Genes: DSM20219_01562

4. 3',5'-bisphosphate nucleotidase, EC 3.1.3.7
   H2O + Adenosine 3',5'-bisphosphate => AMP + Phosphate  (cytosol)

5. Sulfate adenyltransferase, EC 2.7.7.4
   ATP + GTP + H2O + Sulfate => Adenosine 5'-phosphosulfate + GDP + Phosphate + Diphosphate  (cytosol)
   Genes: DSM20219_01742

6. Adenylyl-sulfate kinase, EC 2.7.1.25
   Adenosine 5'-phosphosulfate + ATP => ADP + H+ + 3'-Phosphoadenylyl sulfate  (cytosol)
   Genes: DSM20219_00799

7. Serine O-acetyltransferase, EC 2.3.1.30
   Acetyl-CoA + L-Serine <=> O-Acetyl-L-serine + CoA  (cytosol)
   Genes: DSM20219_01495

8. O-acetyl-L-serine sulfhydrylase, EC 2.5.1.47
   O-Acetyl-L-serine + Thiosulfate => Acetate + S-Sulfo-L-cysteine  (cytosol)
   Genes: DSM20219_01236

9. S-sulfo-L-cysteine sulfite lyase
   2 Reduced glutathione + S-Sulfo-L-cysteine => L-Cysteine + Oxidized glutathione + H+ + Sulfite  (cytosol)

Subsystem: Cysteine Metabolism